NAD metabolism in Leuconostoc mesenteroides
Subsystem of Leuconostoc_mesenteroides_subsp_cremoris_ATCC_19254 (opencobra/cobratoolbox), a genome-scale metabolic model of Leuconostoc mesenteroides. It holds 8 reactions and 5 genes.

1. NAD kinase (NADK), EC 2.7.1.23
   ATP + NAD+ -> NADP+ + H+ + ADP  (cytosol)
   Genes: 586220.3.peg.1019

2. NAD kinase (dTTP) (NADK2), EC 2.7.1.23
   NAD+ + dTTP -> NADP+ + H+ + dTDP  (cytosol)
   Genes: 586220.3.peg.1019

3. NAPRTase (NAPRT), EC 2.4.2.11
   H+ + 5-Phospho-alpha-D-ribose 1-diphosphate + Nicotinate -> Diphosphate + Nicotinate D-ribonucleotide  (cytosol)
   Genes: 586220.3.peg.361

4. nicotinate-nucleotide adenylyltransferase (NNATr), EC 2.7.7.1, 2.7.7.18
   H+ + ATP + Nicotinate D-ribonucleotide -> Diphosphate + Deamino-NAD+  (cytosol)
   Genes: 586220.3.peg.1332

5. NAD synthase (nh3) (NADS1), EC 6.3.1.5, 6.3.5.1
   ATP + Ammonium + Deamino-NAD+ -> H+ + AMP + Diphosphate + NAD+  (cytosol)
   Genes: 586220.3.peg.362

6. NAD synthase (glutamine-hydrolysing) (NADS2), EC 6.3.5.1
   H2O + ATP + L-glutamine + Deamino-NAD+ -> H+ + AMP + Diphosphate + NAD+ + L-glutamate(1-)  (cytosol)

7. nicotinamide-nucleotide adenylyltransferase (NMNAT), EC 2.7.7.1, 2.7.7.18
   H+ + ATP + NMN -> Diphosphate + NAD+  (cytosol)
   Genes: 586220.3.peg.338

8. NMN phosphatase (NMNPH)
   H+ + ADP + NMN -> ATP + N-Ribosylnicotinamide  (cytosol)
   Genes: 586220.3.peg.338